A KEGG organism pathway
Organism: Microbacterium sp. Nx66 (Prokaryotes > Bacteria > Actinomycetota > Microbacterium)
The steps and any description are KEGG's general ones. This genome's genes are matched to them by orthology.
Only part of this genome's gene assignments is listed here.

Reactions:
* Penicillin => Penicilloic acid. Penicillin + H2O <=> Penicilloic acid (R06363, EC 3.5.2.6). Catalysed by beta-lactamase class A: MICNX66_2350, MICNX66_3189.

The pathway described above: Penicillin and cephalosporin biosynthesis - Microbacterium sp. Nx66
KEGG pathway minx00311
Class: Metabolism > Biosynthesis of other secondary metabolites

Penicillins (Penams) and cephalosporins (cephems) are beta-lactam antibiotics containing 6-aminopenicillanate (6-APA) and 7-aminocephalosporanate (7-ACA) nuclei, respectively. 6-APA and 7-ACA are key intermediates for a variety of semisynthetic penicillin and cephalosporin derivatives. Penicillins are produced only by fungi, while cephalosporins (including cephamycins) are produced by fungi and bacteria. Both antibiotics are synthesized from L-2-aminoadipate, L-cysteine and L-valine through a common pathway. It starts with the condensation of these three amino acids by the non-ribosomal peptide synthetase to form the tripeptide delta-(L-2-aminoadipyl)-L-cysteinyl-D-valine (ACV). The linear ACV tripeptide is then converted to bicyclic isopenicillin N by isopenicillin N synthase, in which the beta-lactam ring is formed. Isopenicillin N is the branch point of penicillin and cephalosporin pathways.
